Threonine and Lysine Metabolism in an organism or community that the file does not name
Subsystem of GCF_009696405.1 (pascalaldo/bigg_models_data), a genome-scale metabolic model of an organism or community that the file does not name. It holds 13 reactions and 20 genes.
The model file names no subsystems; reactions are grouped by the subsystem or pathway that their identifiers have in BiGG, VMH, KEGG or MetaCyc, so a group may be only a fragment of its pathway.

1. Aspartate kinase (ASPK), EC 2.7.2.4
   L-Aspartate + ATP <=> 4-Phospho-L-aspartate + ADP  (cytosol)
   Genes: CLOINNGCF_009696405_02395 or CLOINNGCF_009696405_04980 or CLOINNGCF_009696405_07910 or CLOINNGCF_009696405_14245
   Rhea 23776, 23777; KEGG R00480; MetaNetX MNXR96085

2. Aspartate-semialdehyde dehydrogenase (ASAD), EC 1.2.1.11
   L-Aspartate 4-semialdehyde + NADP+ + Phosphate <=> 4-Phospho-L-aspartate + H+ + NADPH  (cytosol)
   Genes: CLOINNGCF_009696405_02390
   Rhea 24284, 24285; KEGG R02291; MetaNetX MNXR96039

3. Homoserine dehydrogenase (NADPH) (HSDy), EC 1.1.1.3
   L-Homoserine + NADP+ <=> L-Aspartate 4-semialdehyde + H+ + NADPH  (cytosol)
   Genes: CLOINNGCF_009696405_02400
   Rhea 15761, 15762; KEGG R01775; MetaNetX MNXR100734

4. Dihydrodipicolinate synthase (DHDPS)
   L-Aspartate 4-semialdehyde + Pyruvate => 2,3-Dihydrodipicolinate + 2 H2O + H+  (cytosol)
   Genes: CLOINNGCF_009696405_01495 or CLOINNGCF_009696405_09665 or CLOINNGCF_009696405_14235
   Rhea 14845, 14846; MetaNetX MNXR125801

5. Dihydrodipicolinate reductase (NADPH) (DHDPRy), EC 1.3.1.26
   2,3-Dihydrodipicolinate + H+ + NADPH => NADP+ + 2,3,4,5-Tetrahydrodipicolinate  (cytosol)
   Genes: CLOINNGCF_009696405_14230
   MetaNetX MNXR134418

6. Tetrahydrodipicolinate succinylase (THDPS), EC 2.3.1.117
   H2O + Succinyl-CoA + 2,3,4,5-Tetrahydrodipicolinate => CoA + N-Succinyl-2-L-amino-6-oxoheptanedioate  (cytosol)
   Genes: CLOINNGCF_009696405_14225
   Rhea 17325, 17326; KEGG R04365; MetaNetX MNXR104806

7. Succinyldiaminopimelate transaminase (SDPTA), EC 2.6.1.17
   2-Oxoglutarate + N-Succinyl-LL-2,6-diaminoheptanedioate <=> L-Glutamate + N-Succinyl-2-L-amino-6-oxoheptanedioate  (cytosol)
   Genes: CLOINNGCF_009696405_05225 or CLOINNGCF_009696405_18880
   Rhea 11960, 11961; KEGG R04475; MetaNetX MNXR104301

8. Homoserine kinase (HSK), EC 2.7.1.39
   ATP + L-Homoserine => ADP + H+ + O-Phospho-L-homoserine  (cytosol)
   Genes: CLOINNGCF_009696405_02410
   Rhea 13985, 13986; KEGG R01771; MetaNetX MNXR100737

9. Threonine synthase (THRS), EC 4.2.3.1
   H2O + O-Phospho-L-homoserine => Phosphate + L-Threonine  (cytosol)
   Genes: CLOINNGCF_009696405_02405
   Rhea 10840, 10841; KEGG R01466; MetaNetX MNXR104846

10. Threonine aldolase (THRA), EC 4.1.2.48, 4.1.2.5
   L-Threonine => Acetaldehyde + Glycine  (cytosol)
   Genes: CLOINNGCF_009696405_18800
   Rhea 19625, 19626; KEGG R00751; MetaNetX MNXR104833

11. Succinyl-diaminopimelate desuccinylase (SDPDS), EC 3.5.1.18
   H2O + N-Succinyl-LL-2,6-diaminoheptanedioate => LL-2,6-Diaminoheptanedioate + Succinate  (cytosol)
   Genes: CLOINNGCF_009696405_09720 or CLOINNGCF_009696405_14265
   Rhea 22608, 22609; KEGG R02734; MetaNetX MNXR104300

12. Diaminopimelate epimerase (DAPE), EC 5.1.1.7
   LL-2,6-Diaminoheptanedioate <=> Meso-2,6-Diaminoheptanedioate  (cytosol)
   Genes: CLOINNGCF_009696405_14240
   Rhea 15393, 15394; KEGG R02735; MetaNetX MNXR97143

13. Diaminopimelate decarboxylase (DAPDC), EC 4.1.1.20
   Meso-2,6-Diaminoheptanedioate + H+ => CO2 + L-Lysine  (cytosol)
   Genes: CLOINNGCF_009696405_14250
   Rhea 15101, 15102; KEGG R00451; MetaNetX MNXR97141

Genes: CLOINNGCF_009696405_02390, CLOINNGCF_009696405_02395, CLOINNGCF_009696405_04980, CLOINNGCF_009696405_07910, CLOINNGCF_009696405_14245, CLOINNGCF_009696405_14250, CLOINNGCF_009696405_14240, CLOINNGCF_009696405_14230, CLOINNGCF_009696405_01495, CLOINNGCF_009696405_09665, CLOINNGCF_009696405_14235, CLOINNGCF_009696405_02400, CLOINNGCF_009696405_02410, CLOINNGCF_009696405_09720, CLOINNGCF_009696405_14265, CLOINNGCF_009696405_05225, CLOINNGCF_009696405_18880, CLOINNGCF_009696405_14225, CLOINNGCF_009696405_18800, CLOINNGCF_009696405_02405